blankName (saracardoso/Metabolic_Models): Propanoate metabolism
Organism: Homo sapiens
21 reactions and 45 genes.

1. MAR00153, EC 6.2.1.17, 6.2.1.1, 3.1.2.2
   ATP + CoA + propanoate → AMP + PPi + propanoyl-CoA  (cytosol)
   Genes: ACSS3 or ACSS2 or ACSS1
   Evidence: PMID 11013297, 11013297, 10843999, 11150295, 1924964, 2009071, 7341659 Closed in the default model.

2. MAR04331, EC 6.2.1.17, 6.2.1.1
   AMP + H+ + propanoyl-CoA → CoA + propinol adenylate  (cytosol)
   Genes: ACSS3 or ACSS2 or ACSS1
   Evidence: PMID 10843999, 1924964, 2009071, 2884217, 7341659 Closed in the default model.

3. MAR08078
   H2O + OAA + propanoyl-CoA → 2-methylcitrate + CoA + H+  (cytosol)

4. MAR03800, EC 1.2.7.2
   2-oxobutyrate + CoA + NAD+ → CO2 + NADH + propanoyl-CoA  (mitochondria)
   Genes: BCKDHB and DLD and DBT and BCKDHA
   Evidence: PMID 2649080, 283398, 3718468, 9381974

5. MAR03212, EC 1.3.99.3
   FAD + propanoyl-CoA → acrylyl-CoA + FADH2  (mitochondria)
   Genes: ACAD10 or ACADM or ACADS or ACAD8 or ACAD9 or ACADSB or ACAD11

6. MAR03797, EC 6.2.1.17
   AMP + PPi + propanoyl-CoA → ATP + CoA + propanoate  (mitochondria)
   Genes: ACSS3 or ACSS2 or ACSS1
   Evidence: PMID 10843999, 11150295, 1924964, 2009071, 7341659 Closed in the default model.

7. MAR04460, EC 6.2.1.1, 6.2.1.17
   ATP + H+ + propanoate → PPi + propinol adenylate  (mitochondria)
   Genes: ACSS3 or ACSS2 or ACSS1
   Evidence: PMID 10843999, 1924964, 2009071, 2884217, 7341659 Closed in the default model.

8. Formation of 2-Methyl-3-Oxo-Valeryl Coa (MAR11486), EC 2.3.1.9
   2 propanoyl-CoA ⇌ CoA + 2-Methyl-3-Oxo-Valeryl Coenzyme A  (mitochondria)
   Genes: ACAT1

9. Formation of 2-Methyl-3-Oxo-Valerate (MAR11487)
   H2O + 2-Methyl-3-Oxo-Valeryl Coenzyme A → CoA + H+ + 2-Methyl-3-Oxo-Valerate  (mitochondria)

10. MAR04105, EC 4.1.1.9
   H+ + malonyl-CoA → acetyl-CoA + CO2  (cytosol)
   Genes: MLYCD
   Evidence: PMID 101148, 10455107, 15003260, 4180063, 4731972, 5578610, 9869665 Closed in the default model.

11. MAR04106, EC 4.1.1.9
   H+ + malonyl-CoA → acetyl-CoA + CO2  (mitochondria)
   Genes: MLYCD
   Evidence: PMID 101148, 10455107, 15003260, 4180063, 4731972, 5578610, 9869665 Closed in the default model.

12. MAR04107, EC 4.1.1.9
   H+ + malonyl-CoA → acetyl-CoA + CO2  (peroxisome)
   Genes: MLYCD
   Evidence: PMID 101148, 10455107, 15003260, 4180063, 4731972, 5578610, 9869665 Closed in the default model.

13. MAR04459, EC 6.2.1.1, 6.2.1.17
   ATP + H+ + propanoate → PPi + propinol adenylate  (cytosol)
   Genes: ACSS3 or ACSS2 or ACSS1
   Evidence: PMID 10843999, 1924964, 2009071, 2884217, 7341659 Closed in the default model.

14. MAR04464, EC 4.1.1.4
   acetoacetate + H+ → acetone + CO2  (mitochondria)
   Evidence: PMID 4076528, 4624981, 963888

15. MAR04741, EC 3.1.2.4
   3-hydroxypropionyl-CoA + H2O → CoA + H+ + hydracrylate  (mitochondria)
   Genes: HIBCH
   Evidence: PMID 10989434, 8188708, 8824301

16. MAR04497, EC 1.1.1.59
   hydracrylate + NAD+ → 3-oxopropanoate + H+ + NADH  (mitochondria)
   Genes: DHCR24
   Evidence: PMID 13672942

17. MAR04282, EC 1.2.1.18, 1.2.1.27
   3-oxopropanoate + CoA + NAD+ → acetyl-CoA + CO2 + NADH  (mitochondria)
   Genes: ALDH6A1
   Evidence: PMID 10989432, 1527093, 2768248, 4285894 Closed in the default model.

18. MAR09803
   2 H+ + malonyl-CoA + NADPH ⇌ H2O + NADP+ + 3-oxopropionyl-CoA  (mitochondria)

19. MAR09804, EC 1.1.1.-
   3-hydroxypropionyl-CoA + NADP+ ⇌ H+ + NADPH + 3-oxopropionyl-CoA  (mitochondria)
   Genes: HSD17B14 or HSD3B7 or DHRS2 or HTATIP2 or RDH10 or MDH1B or RDH12 or CBR4 or CTBP1 or RDH13 or BDH2 or HSD11B1L or SDR9C7 or SDR16C5 or HSD11B2 or SDR42E2 or SDR42E1 or WWOX or AKR1C1 or ADH5 or AKR1B10 or HSD17B11 or AKR1C4 or HSD17B8 or AKR1B15 or RDH14

20. Acetate Coenzyme A Ligase (ADP-Forming) (MAR11394), EC 6.2.1.13
   ATP + CoA + propanoate → ADP + Pi + propanoyl-CoA  (cytosol)
   Genes: ACSS2
   Evidence: PMID 10843999 Closed in the default model.

21. Formation of 2-Methyl-3-Hydroxy-Valerate (MAR11489)
   H+ + NADH + 2-Methyl-3-Oxo-Valerate ⇌ NAD+ + 2-Methyl-3-Hydroxy-Valerate  (cytosol)

Genes: ACSS3, ACSS2, ACSS1, ACAD10, ACADM, ACADS, ACAD8, ACAD9, ACADSB, ACAD11, BCKDHB, DLD, DBT, BCKDHA, MLYCD, ALDH6A1, DHCR24, HIBCH, HSD17B14, HSD3B7, DHRS2, HTATIP2, RDH10, MDH1B, RDH12, CBR4, CTBP1, RDH13, BDH2, HSD11B1L, SDR9C7, SDR16C5, HSD11B2, SDR42E2, SDR42E1, WWOX, AKR1C1, ADH5, AKR1B10, HSD17B11, AKR1C4, HSD17B8, AKR1B15, RDH14, ACAT1